tRNA charging in an organism or community that the file does not name
Subsystem of iEcHS_1320 (pascalaldo/bigg_models_data), a genome-scale metabolic model of an organism or community that the file does not name. It holds 22 reactions and 23 genes.
The model file names no subsystems; reactions are grouped by the subsystem or pathway that their identifiers have in BiGG, VMH, KEGG or MetaCyc, so a group may be only a fragment of its pathway.

1. Alanyl-tRNA synthetase (ALATRS), EC 6.1.1.7
   L-Alanine + ATP + tRNA(Ala) → L-Alanyl-tRNA(Ala) + AMP + Diphosphate  (cytosol)
   Genes: EcHS_A2833

2. Arginyl-tRNA synthetase (ARGTRS), EC 6.1.1.19
   L-Arginine + ATP + tRNA(Arg) → AMP + L-Arginyl-tRNA(Arg) + Diphosphate  (cytosol)
   Genes: EcHS_A1971

3. Asparaginyl-tRNA synthetase (ASNTRS), EC 6.1.1.22
   L-Asparagine + ATP + tRNA(Asn) → AMP + L-Asparaginyl-tRNA(Asn) + Diphosphate  (cytosol)
   Genes: EcHS_A1038

4. Aspartyl-tRNA synthetase (ASPTRS), EC 6.1.1.12, 6.1.1.23
   L-Aspartate + ATP + tRNA(Asp) → AMP + L-Aspartyl-tRNA(Asp) + Diphosphate  (cytosol)
   Genes: EcHS_A1959

5. Cysteinyl-tRNA synthetase (CYSTRS), EC 6.1.1.15, 6.1.1.16
   ATP + L-Cysteine + tRNA(Cys) → AMP + L-Cysteinyl-tRNA(Cys) + Diphosphate  (cytosol)
   Genes: EcHS_A0601

6. Glutaminyl-tRNA synthetase (GLNTRS), EC 6.1.1.18
   ATP + L-Glutamine + tRNA(Gln) → AMP + L-Glutaminyl-tRNA(Gln) + Diphosphate  (cytosol)
   Genes: EcHS_A0725

7. Glycyl-tRNA synthetase (GLYTRS), EC 6.1.1.14
   ATP + Glycine + tRNA(Gly) → AMP + Glycyl-tRNA(Gly) + Diphosphate  (cytosol)
   Genes: EcHS_A3761 and EcHS_A3762

8. Histidyl-tRNA synthetase (HISTRS), EC 6.1.1.21
   ATP + L-Histidine + tRNA(His) → AMP + L-Histidyl-tRNA(His) + Diphosphate  (cytosol)
   Genes: EcHS_A2665

9. Isoleucyl-tRNA synthetase (ILETRS), EC 6.1.1.5
   ATP + L-Isoleucine + tRNA(Ile) → AMP + L-Isoleucyl-tRNA(Ile) + Diphosphate  (cytosol)
   Genes: EcHS_A0028

10. Leucyl-tRNA synthetase (LEUTRS), EC 6.1.1.4
   ATP + L-Leucine + tRNA(Leu) → AMP + L-Leucyl-tRNA(Leu) + Diphosphate  (cytosol)
   Genes: EcHS_A0694

11. Lysyl-tRNA synthetase (LYSTRS), EC 6.1.1.6
   ATP + L-Lysine + tRNA(Lys) → AMP + L-Lysine-tRNA (Lys) + Diphosphate  (cytosol)
   Genes: EcHS_A3049

12. Methionyl-tRNA synthetase (METTRS), EC 6.1.1.10
   ATP + L-Methionine + tRNA(Met) → AMP + L-Methionyl-tRNA (Met) + Diphosphate  (cytosol)
   Genes: EcHS_A2249

13. Methionyl-tRNA formyltransferase (FMETTRS), EC 2.1.2.9
   10-Formyltetrahydrofolate + L-Methionyl-tRNA (Met) → N-Formylmethionyl-tRNA + H+ + 5,6,7,8-Tetrahydrofolate  (cytosol)
   Genes: EcHS_A3481

14. Phenylalanyl-tRNA synthetase (PHETRS), EC 6.1.1.20
   ATP + L-Phenylalanine + tRNA(Phe) → AMP + L-Phenylalanyl-tRNA(Phe) + Diphosphate  (cytosol)
   Genes: EcHS_A1793 and EcHS_A1794

15. Prolyl-tRNA synthetase (PROTRS), EC 6.1.1.15
   ATP + L-Proline + tRNA(Pro) → AMP + Diphosphate + L-Prolyl-tRNA(Pro)  (cytosol)
   Genes: EcHS_A0198

16. Seryl-tRNA synthetase (SERTRS), EC 6.1.1.11
   ATP + L-Serine + tRNA(Ser) → AMP + Diphosphate + L-Seryl-tRNA(Ser)  (cytosol)
   Genes: EcHS_A0998

17. Seryl-tRNA synthetase (selenocystein) (SERTRS2), EC 6.1.1.11
   ATP + L-Serine + tRNA(SeCys) → AMP + Diphosphate + L-Seryl-tRNA(Sec)  (cytosol)
   Genes: EcHS_A0998

18. selenocysteine synthase (SELCYSS), EC 2.9.1.1
   Selenophosphate + L-Seryl-tRNA(Sec) → H+ + Phosphate + L-Selenocysteinyl-tRNA(Sec)  (cytosol)
   Genes: EcHS_A3796

19. Threonyl-tRNA synthetase (THRTRS), EC 6.1.1.3
   ATP + L-Threonine + tRNA(Thr) → AMP + Diphosphate + L-Threonyl-tRNA(Thr)  (cytosol)
   Genes: EcHS_A1800

20. Tryptophanyl-tRNA synthetase (TRPTRS), EC 6.1.1.2
   ATP + tRNA(Trp) + L-Tryptophan → AMP + Diphosphate + L-Tryptophanyl-tRNA(Trp)  (cytosol)
   Genes: EcHS_A3580

21. tyrosyl-tRNA synthetase (TYRTRS), EC 6.1.1.1
   ATP + tRNA(Tyr) + L-Tyrosine → AMP + Diphosphate + L-Tyrosyl-tRNA(Tyr)  (cytosol)
   Genes: EcHS_A1713

22. Valyl-tRNA synthetase (VALTRS), EC 6.1.1.9
   ATP + tRNA(Val) + L-Valine → AMP + Diphosphate + L-Valyl-tRNA(Val)  (cytosol)
   Genes: EcHS_A4514

Genes: EcHS_A2833, EcHS_A1971, EcHS_A1038, EcHS_A1959, EcHS_A0601, EcHS_A3481, EcHS_A0725, EcHS_A3761, EcHS_A3762, EcHS_A2665, EcHS_A0028, EcHS_A0694, EcHS_A3049, EcHS_A2249, EcHS_A1793, EcHS_A1794, EcHS_A0198, EcHS_A3796, EcHS_A0998, EcHS_A1800, EcHS_A3580, EcHS_A1713, EcHS_A4514